AGORA2 Helicobacter pylori GAM118Bi: genome-scale metabolic model of Helicobacter pylori GAM118Bi (version 2.01)
AGORA2 reconstructs the metabolism of human-associated microbes: drafts from KBase/ModelSEED refined with the DEMETER pipeline (Heinken et al. 2023, PMID 36658342).

The model has 1307 reactions, 1343 metabolites and 614 genes. Metabolites by compartment: cytoplasm 1119, extracellular 112, periplasm 112.
Reactions are grouped by the subsystem they have in other AGORA2 strains.

Subsystems (reactions, genes):
- Transport, periplasmatic: 214, 0
- Glycerophospholipid metabolism: 148, 32
- Exchange/demand reaction: 126, 105
- Fatty acid synthesis: 99, 6
- Nucleotide interconversion: 56, 28
- Cell wall biosynthesis: 36, 26
- Lipopolysaccharide biosynthesis: 31, 21
- Arginine and proline metabolism: 26, 32
- Folate metabolism: 25, 20
- Glycolysis/gluconeogenesis: 22, 21
- Xenobiotics metabolism: 22, 13
- Ubiquinone and other terpenoid-quinone biosynthesis: 19, 8
- Pentose phosphate pathway: 19, 16
- Peptide metabolism: 18, 2
- NAD metabolism: 16, 12
- Citric acid cycle: 15, 17
- Glycine, serine, alanine, and threonine metabolism: 15, 17
- Methionine and cysteine metabolism: 15, 10
- Terpenoid backbone biosynthesis: 14, 10
- Valine, leucine, and isoleucine metabolism: 13, 7
- Lysine metabolism: 12, 16
- Vitamin B6 metabolism: 12, 13
- Tryptophan metabolism: 12, 18
- Miscellaneous: 12, 27
- Vitamin B2 metabolism: 12, 11
- Flavonoid, isoflavonoid, and polyphenol metabolism: 12, 8
- Pyrimidine catabolism: 11, 6
- Purine catabolism: 11, 9
- Aminosugar metabolism: 11, 12
- CoA synthesis: 11, 10
- Vitamin B12 metabolism: 10, 1
- Pyrimidine synthesis: 10, 11
- Phenylalanine metabolism: 10, 12
- Fructose and mannose metabolism: 10, 13
- Pyruvate metabolism: 9, 18
- Fatty acid oxidation: 9, 7
- Alanine and aspartate metabolism: 9, 9
- Glutathione metabolism: 8, 5
- Biotin metabolism: 8, 7
- Heme synthesis: 8, 8
- Glutamate metabolism: 8, 9
- Tyrosine metabolism: 7, 9
- Propanoate metabolism: 7, 10
- Thiamine metabolism: 7, 10
- Respiration: 6, 6
- Beta-alanine metabolism: 5, 5
- Pentose and glucuronate interconversions: 5, 6
- Urea cycle: 5, 8
- Purine synthesis: 4, 4
- Nucleotide sugar metabolism: 4, 3
- Phenylpropanoid biosynthesis: 4, 2
- Drug metabolism: 4, 2
- Cholesterol metabolism: 4, 3
- O-glycan degradation: 4, 1
- Sulfur metabolism: 4, 5
- Vitamin A metabolism: 4, 6
- Zeatin biosynthesis: 3, 3
- Nucleotide salvage pathway: 3, 3
- N-glycan degradation: 3, 3
- Galactose metabolism: 3, 7
- Glyoxylate and dicarboxylate metabolism: 3, 2
- Histidine metabolism: 3, 4
- Inositol phosphate metabolism: 3, 4
- ROS detoxification: 3, 6
- Chlorocyclohexane and chlorobenzene degradation: 2, 2
- Aminobenzoate degradation: 2, 2
- Atrazine degradation: 2, 2
- Oxidative phosphorylation: 2, 2
- Squalene and cholesterol synthesis: 2, 3
- Methane metabolism: 2, 1
- Bile acid metabolism: 2, 0
- tRNA Charging: 2, 3
- Selenoamino acid metabolism: 2, 2
- Taurine and hypotaurine metabolism: 2, 4
- Histone phosphorylation: 2, 4
- Limonene and pinene degradation: 2, 2
- Others: 2, 2
- Unassigned: 2, 1
- Ascorbate and aldarate metabolism: 1, 2
- Benzoate degradation: 1, 1
- Butanoate metabolism: 1, 1
- Carbon fixation pathways in prokaryotes: 1, 2
- Plant polysaccharide degradation: 1, 1
- Steroid metabolism: 1, 1
- Transport, extracellular: 1, 0
- C5-branched dibasic acid metabolism: 1, 2
- Geraniol degradation: 1, 2
- Tetrahydrobiopterin metabolism: 1, 1
- Sphingolipid metabolism: 1, 1
- Naphthalene degradation: 1, 1
- Cyanoamino acid metabolism: 1, 2
- Isoquinoline alkaloid biosynthesis: 1, 1
- CoA catabolism: 1, 2
- Bile acid synthesis: 1, 3
- Reactions with no subsystem: 1, 0